AGORA 1.03 Clostridium hiranonis TO-931 DSM 13275: Nucleotide salvage pathway
Organism: Clostridium hiranonis TO-931 DSM 13275
4 reactions and 5 genes.

1. Adenine Phosphoribosyltransferase, EC 2.4.2.7, 2.4.2.8
   Adenine + 5-Phospho-alpha-D-ribose 1-diphosphate -> AMP + Diphosphate  (cytosol)
   Genes: 500633.7.peg.1843

2. Guanine Phosphoribosyltransferase, EC 2.4.2.22, 2.4.2.7, 2.4.2.8
   Guanine + 5-Phospho-alpha-D-ribose 1-diphosphate -> GMP + Diphosphate  (cytosol)
   Genes: 500633.7.peg.1399 or 500633.7.peg.775

3. Hypoxanthine Phosphoribosyltransferase (Hypoxanthine), EC 2.4.2.8
   Hypoxanthine + 5-Phospho-alpha-D-ribose 1-diphosphate -> IMP + Diphosphate  (cytosol)
   Genes: 500633.7.peg.1399 or 500633.7.peg.775

4. uracil phosphoribosyltransferase, EC 2.4.2.9
   5-Phospho-alpha-D-ribose 1-diphosphate + uracil -> Diphosphate + UMP  (cytosol)
   Genes: (500633.7.peg.219 and 500633.7.peg.878) or 500633.7.peg.878

Genes: 500633.7.peg.1843, 500633.7.peg.1399, 500633.7.peg.775, 500633.7.peg.219, 500633.7.peg.878